One subsystem of AGORA2 Salmonella enterica subsp enterica serovar Agona str 28 O 08, a genome-scale metabolic model of Salmonella enterica subsp enterica serovar Agona str 28 O 08, version 2.01: 6 reactions and 4 genes.

reaction | equation | compartment | EC | gene rule | PMID
UDP-apiose:apigenin 7-O-beta-D-glucoside 2-O-beta-D-apiofuranosyltransferase | Apigenin 7-O-beta-D-glucoside + UDP-apiose <=> Apigenin 7-O-[beta-D-apiosyl-(1->2)-beta-D-glucoside] + H+ + UDP | cytosol | - | SA28_RS23925 | -
arabinotriose arabinosidase, periplasmatic | Arabinotriose + 2 H2O => 3 L-arabinose | periplasm | - | - | -
ATP:L-arabinose 1-phosphotransferase | L-arabinose + ATP <=> ADP + beta-L-Arabinose 1-phosphate | cytosol | - | WP_000143953.1 or SA28_RS19710 | -
a-galactosidase (melibiose) | H2O + Melibiose => D-Galactose + D-glucose | cytosol | 3.2.1.22 | SA28_RS11055 | -
a-galactosidase (stachyose) | H2O + Stachyose <=> D-Galactose + Raffinose | cytosol | 3.2.1.22 | SA28_RS11055 | -
Raffinose galactohydrolase | H2O + Raffinose => D-Galactose + Sucrose | cytosol | 3.2.1.22 | SA28_RS11055 | -

Genes: SA28_RS23925, WP_000143953.1, SA28_RS19710, SA28_RS11055

Subsystem: Plant polysaccharide degradation